One subsystem of Ralstonia solanacearum (kerima01/FluxAnalysis_Ralstonia), a genome-scale metabolic model of Ralstonia solanacearum: 5 reactions and 7 genes.

- Spermidine [extracellular] ⇌ Spermidine [periplasm]. spermidine transport via diffusion extracellular to periplasm, encoded by d0228.
- H2O [cytoplasm] + Spermidine [periplasm] + ATP [cytoplasm] → Phosphate [cytoplasm] + proton H [cytoplasm] + Spermidine [cytoplasm] + ADP [cytoplasm]. spermidine transport via ABC system periplasm (EC 3.6.3.31), encoded by RSc1732 and RSc1733 and RSc1731 and RSc1734.
- proton H [periplasm] + Putrescine [periplasm] ⇌ proton H [cytoplasm] + Putrescine [cytoplasm]. putrescine transport in via proton symport, encoded by RSc1588.
- Putrescine [extracellular] ⇌ Putrescine [periplasm]. putrescine transport via diffusion extracellular to periplasm, encoded by d0227.
- H2O [cytoplasm] + Putrescine [periplasm] + ATP [cytoplasm] → Phosphate [cytoplasm] + proton H [cytoplasm] + ADP [cytoplasm] + Putrescine [cytoplasm]. putrescine transport via ABC system periplasm (EC 3.6.3.31), encoded by RSc1732 and RSc1733 and RSc1731 and RSc1734.

Genes: RSc1732, RSc1733, RSc1731, RSc1734, RSc1588, d0228, d0227

Subsystem: Transport polyamine substrate